Nicotinate and nicotinamide metabolism in Segatella oris
Subsystem of 28135.5 (emmamglass/PATHGENN), a genome-scale metabolic model of Segatella oris. It holds 13 reactions and 16 genes.
The model file names no subsystems; reactions are grouped by the subsystem or pathway that their identifiers have in BiGG, VMH, KEGG or MetaCyc, so a group may be only a fragment of its pathway.
Identifiers like poc:NCTC13071_00969 are KEGG genes, often of other species, which seem to stand in for this genome's matching genes.

1. Rxnbwi-19.X, EC 2.7.1.23
   ATP + NAD <-> NADP + ADP + H+  (cytosol)
   Genes: poc:NCTC13071_00969

2. Quinolinate Synthase, EC 2.5.1.72
   Iminoaspartate + Glycerone-phosphate -> Quinolinate + 2 H2O + Phosphate + H+  (cytosol)
   Genes: saga:M5M_19155

3. NAD diphosphatase, EC 3.6.1.22, 3.6.1.9
   H2O + NAD -> AMP + 2 H+ + Nicotinamide ribonucleotide  (cytosol)
   Genes: poc:NCTC13071_01717 or pmuc:ING2E5A_2393

4. Nicotinamide ribonucleotide phosphohydrolase, EC 3.1.3.5
   Nicotinamide ribonucleotide + H2O <-> Phosphate + N-Ribosylnicotinamide  (cytosol)
   Genes: poc:NCTC13071_00159 or ase:ACPL_680 or dun:FDZ78_08885 or rpy:Y013_03635 or fpla:A4U99_16375 or poc:NCTC13071_02344

5. N-Ribosylnicotinamide:orthophosphate ribosyltransferase, EC 2.4.2.1
   N-Ribosylnicotinamide + Phosphate <-> Nicotinamide + H+ + Ribose 1-phosphate  (cytosol)
   Genes: poc:NCTC13071_01951

6. Nicotinate D-ribonucleoside:orthophosphate ribosyltransferase, EC 2.4.2.1
   Nicotinate D-ribonucleoside + Phosphate <-> Niacin + H+ + Ribose 1-phosphate  (cytosol)
   Genes: poc:NCTC13071_01951

7. Nicotinate Phosphoribosyltransferase, EC 2.4.2.11
   PPi + Nicotinate ribonucleotide <-> PRPP + Niacin  (cytosol)
   Genes: poc:NCTC13071_00475

8. Atp:Nicotinamide-Nucleotide Adenylyltransferase, Nucleus, EC 2.7.7.1, 2.7.7.18
   ATP + Nicotinamide ribonucleotide <-> NAD + PPi  (cytosol)
   Genes: poc:NCTC13071_00806 or vbc:C5Q97_19795

9. Nicotinamide-D-ribonucleotide amidohydrolase, EC 3.5.1.42
   H2O + Nicotinamide ribonucleotide <-> NH3 + Nicotinate ribonucleotide  (cytosol)
   Genes: poc:NCTC13071_01742

10. Nicotinate D-ribonucleotide phosphohydrolase, EC 3.1.3.5
   Nicotinate ribonucleotide + H2O -> Phosphate + Nicotinate D-ribonucleoside  (cytosol)
   Genes: poc:NCTC13071_00159 or ase:ACPL_680 or dun:FDZ78_08885 or rpy:Y013_03635 or fpla:A4U99_16375 or poc:NCTC13071_02344

11. Atp:Nicotinamide-Nucleotide Adenylyltransferase, Nucleus, EC 2.7.7.1, 2.7.7.18
   ATP + Nicotinate ribonucleotide -> Deamido-NAD + PPi  (cytosol)
   Genes: poc:NCTC13071_00806 or vbc:C5Q97_19795

12. Nad(+) Synthase (Glutamine-Hydrolysing), EC 6.3.5.1
   H2O + ATP + L-Glutamine + Deamido-NAD -> NAD + PPi + AMP + L-Glutamate + 2 H+  (cytosol)
   Genes: poc:NCTC13071_01343

13. Deamino-NAD+ nucleotidohydrolase, EC 3.6.1.22, 3.6.1.9
   H2O + Deamido-NAD <-> AMP + 2 H+ + Nicotinate ribonucleotide  (cytosol)
   Genes: poc:NCTC13071_01717 or pmuc:ING2E5A_2393

Genes: poc:NCTC13071_01951, poc:NCTC13071_00969, poc:NCTC13071_00159, ase:ACPL_680, dun:FDZ78_08885, rpy:Y013_03635, fpla:A4U99_16375, poc:NCTC13071_02344, poc:NCTC13071_00806, vbc:C5Q97_19795, poc:NCTC13071_00475, saga:M5M_19155, poc:NCTC13071_01742, poc:NCTC13071_01343, poc:NCTC13071_01717, pmuc:ING2E5A_2393